Cardiolipin Biosynthesis CL(18:2(9Z,12Z)/22:5(4Z,7Z,10Z,13Z,16Z)/18:4(6Z,9Z,12Z,15Z)/22:6(4Z,7Z,10Z,13Z,16Z,19Z)) (SMP0218588)

Organism: Homo sapiens
Category: Metabolite Pathway / Metabolic

Summary:
Cardiolipin (CL) is an important component of the inner mitochondrial membrane where it constitutes about 20% of the total lipid composition. It is essential for the optimal function of numerous enzymes that are involved in mitochondrial energy metabolism (Wikipedia). Cardiolipin biosynthesis occurs mainly in the mitochondria, but there also exists an alternative synthesis route for CDP-diacylglycerol that takes place in the endoplasmic reticulum. This second route may supplement this pathway. All membrane-localized enzymes are coloured dark green in the image. First, dihydroxyacetone phosphate (or glycerone phosphate) from glycolysis is used by the cytosolic enzyme glycerol-3-phosphate dehydrogenase [NAD(+)] to synthesize sn-glycerol 3-phosphate. Second, the mitochondrial outer membrane enzyme glycerol-3-phosphate acyltransferase esterifies an acyl-group to the sn-1 position of sn-glycerol 3-phosphate to form 1-acyl-sn-glycerol 3-phosphate (lysophosphatidic acid or LPA). Third, the enzyme 1-acyl-sn-glycerol-3-phosphate acyltransferase converts LPA into phosphatidic acid (PA or 1,2-diacyl-sn-glycerol 3-phosphate) by esterifying an acyl-group to the sn-2 position of the glycerol backbone. PA is then transferred to the inner mitochondrial membrane to continue cardiolipin synthesis. Fourth, magnesium-dependent phosphatidate cytidylyltransferase catalyzes the conversion of PA into CDP-diacylglycerol. Fifth, CDP-diacylglycerol--glycerol-3-phosphate 3-phosphatidyltransferase synthesizes phosphatidylglycerophosphate (PGP). Sixth, phosphatidylglycerophosphatase and protein-tyrosine phosphatase dephosphorylates PGP to form phosphatidylglycerol (PG). Last, cardiolipin synthase catalyzes the synthesis of cardiolipin by transferring a phosphatidyl group from a second CDP-diacylglycerol to PG. It requires a divalent metal cation cofactor.

References:
PMID 16678169, PMID 21173190, PMID 22409430, PMID 18238778, PMID 16460752, PMID 24549054, PMID 7772607, PMID 14702039, PMID 17974005